One subsystem of 1947574.0 (lanl/friendlyNets), a genome-scale metabolic model of Succinatimonas sp. UBA6849: 20 reactions and 19 genes.
The model file names no subsystems; reactions are grouped by the subsystem or pathway that their identifiers have in BiGG, VMH, KEGG or MetaCyc, so a group may be only a fragment of its pathway.

1. phosphoenolpyruvate:D-arabinose-5-phosphate C-(1-carboxyvinyl)transferase (phosphate-hydrolysing, 2-carboxy-2-oxoethyl-forming), EC 2.5.1.55, 4.1.2.16
   H2O + Phosphoenolpyruvate + D-Arabinose5-phosphate => 3-Deoxy-D-manno-octulosonate8-phosphate + Phosphate  (cytosol)
   Genes: MCI6346462.1

2. 3-Deoxy-D-manno-octulosonate-8-phosphate 8-phosphohydrolase, EC 3.1.3.45
   H2O + 3-Deoxy-D-manno-octulosonate8-phosphate => KDO + Phosphate  (cytosol)
   Genes: MCI6345623.1

3. CTP:3-deoxy-D-manno-octulosonate cytidylyltransferase, EC 2.7.7.38
   CTP + KDO => CMP-KDO + PPi + H+  (cytosol)
   Genes: MCI6345414.1

4. CMP-3-deoxy-D-manno-oct-2-ulosonate:(KDO)-lipid IVA 3-deoxy-D-manno-oct-2-ulosonate transferase, EC 2.4.99.13
   KDO-lipid IV(A) + CMP-KDO <=> CMP + H+ + kdo2-lipid iva  (cytosol)
   Genes: MCI6345127.1

5. Endotoxin Synthesis (lauroyl transferase), EC 2.3.1.-, 2.3.1.241
   kdo2-lipid iva + Dodecanoyl-ACP => Lauroyl-KDO2-lipid IV(A) + ACP  (cytosol)
   Genes: MCI6345263.1

6. Endotoxin Synthesis (myristoyl transferase), EC 2.3.1.-
   Lauroyl-KDO2-lipid IV(A) + Myristoyl-ACP => kdo2-lipid a + ACP  (cytosol)

7. CMP-3-deoxy-D-manno-oct-2-ulosonate:lipid IVA 3-deoxy-D-manno-oct-2-ulosonate transferase, EC 2.4.99.12
   CMP-KDO + Lipid IV(A) <=> CMP + H+ + KDO-lipid IV(A)  (cytosol)
   Genes: MCI6345127.1

8. ATP:(KDO)-lipid IVA 3-deoxy-alpha-D-manno-oct-2-ulopyranose 4-phosphotransferase, EC 2.7.1.166
   ATP + KDO-lipid IV(A) => 4-O-Phospho-alpha-Kdo-(2->6)-lipid IVA + ADP + H+  (cytosol)
   Genes: MCI6345129.1

9. D-glycero-beta-D-manno-heptose-7-phosphate aldose-ketose-isomerase, EC 5.3.1.28
   Sedoheptulose7-phosphate <=> D-Glycero-D-manno-heptose7-phosphate  (cytosol)
   Genes: MCI6346297.1

10. ATP:D-glycero-beta-D-manno-heptose 7-phosphate 1-phosphotransferase, EC 2.7.1.167
   D-Glycero-D-manno-heptose7-phosphate + ATP => D-Glycero-D-manno-heptose1-7-bisphosphate + ADP + H+  (cytosol)
   Genes: MCI6345221.1 or MCI6345221.1

11. D-glycero-beta-D-manno-heptose 1,7-bisphosphate 7-phosphohydrolase, EC 3.1.3.82
   H2O + D-Glycero-D-manno-heptose1-7-bisphosphate => D-Glycero-D-manno-heptose1-phosphate + Phosphate  (cytosol)
   Genes: MCI6345240.1

12. ATP:D-glycero-beta-D-manno-heptose 1-phosphate adenylyltransferase, EC 2.7.7.70
   ATP + D-Glycero-D-manno-heptose1-phosphate => ADP-D-glycero-D-manno-heptose + PPi  (cytosol)
   Genes: MCI6345221.1 or MCI6345221.1

13. ADP-D-glycero-D-manno-heptose 6-epimerase, EC 5.1.3.20
   ADP-D-glycero-D-manno-heptose <=> ADP-L-glycero-D-manno-heptose  (cytosol)
   Genes: MCI6345125.1

14. (R)-3-Hydroxytetradecanoly-[acyl-carrier-protein]:UDP-N-acetyl-glucosamine 3-O-(3-hydroxytetradecanoyl)transferase, EC 2.3.1.129
   UDP-N-acetylglucosamine + H+ + HMA => UDP-3-O-(beta-hydroxymyristoyl)-N-acetylglucosamine + ACP  (cytosol)
   Genes: MCI6346141.1 or MCI6346140.1 or MCI6346063.1 or MCI6346168.1

15. UDP-3-O-[(3R)-3-hydroxymyristoyl]-N-acetylglucosamine amidohydrolase, EC 3.5.1.108
   UDP-3-O-(beta-hydroxymyristoyl)-N-acetylglucosamine + H2O <=> Acetate + UDP-3-O-(beta-hydroxymyristoyl)-D-glucosamine  (cytosol)
   Genes: MCI6344809.1

16. (3R)-3-hydroxymyristoyl-[acyl-carrier protein]:UDP-3-O-[(3R)-3-hydroxymyristoyl]-alpha-D-glucosamine N-acetyltransferase, EC 2.3.1.191
   UDP-3-O-(beta-hydroxymyristoyl)-D-glucosamine + HMA => UDP-2,3-bis(3-hydroxytetradecanoyl)glucosamine + ACP  (cytosol)
   Genes: MCI6346170.1

17. UDP-2,3-bis(3-hydroxytetradecanoyl)glucosamine:2,3-bis-(3-hydroxytetradecanoyl)-alpha-D-glucosaminyl-1-phosphate 2,3-bis(3-hydroxytetradecanoyl)-glucosaminyltransferase, EC 2.4.1.182
   UDP-2,3-bis(3-hydroxytetradecanoyl)glucosamine + Lipid X <=> UDP + Lipid A disaccharide  (cytosol)
   Genes: MCI6346167.1

18. ATP:2,3,2',3'-tetrakis(3-hydroxytetradecanoyl)-D-glucosaminyl-beta-D-1,6-glucosaminyl-alpha-phosphate 4-O'-phosphotransferase, EC 2.7.1.130
   Lipid A disaccharide + ATP => Lipid IV(A) + ADP + H+  (cytosol)
   Genes: MCI6345415.1

19. UDP-2,3-bis[(3R)-3-hydroxymyristoyl]-alpha-D-glucosamine 2,3-bis[(3R)-3-hydroxymyristoyl]-beta-D-glucosaminyl 1-phosphate phosphohydrolase, EC 3.6.1.54
   H2O + UDP-2,3-bis(3-hydroxytetradecanoyl)glucosamine => 2 H+ + UMP + Lipid X  (cytosol)
   Genes: MCI6345898.1

20. D-glycero-alpha-D-manno-heptose 7-phosphate aldose-ketose-isomerase, EC 5.3.1.28
   Sedoheptulose7-phosphate <=> (5R)-5-[(1R)-1-hydroxy-2-(phosphonatooxy)ethyl]-alpha-D-lyxopyranose  (cytosol)
   Genes: MCI6346297.1

Subsystem: Lipopolysaccharide biosynthesis